1380768.3 (emmamglass/Bacterial_Pathogens_GENRE_Database): Phenylalanine, tyrosine and tryptophan biosynthesis
Organism: Campylobacter jejuni subsp. jejuni 00-2538
18 reactions and 21 genes.
The model file names no subsystems; reactions are grouped by the subsystem or pathway that their identifiers have in BiGG, VMH, KEGG or MetaCyc, so a group may be only a fragment of its pathway.
Gene identifiers with a prefix, such as cjs:CJS3_0377, appear to be sequence matches in KEGG and can belong to other species.

1. ATP:shikimate 3-phosphotransferase, EC 2.7.1.71
   Shikimate + ATP <=> ADP + H+ + 3-phosphoshikimate  (cytosol)
   Genes: cjs:CJS3_0377

2. 3-Phosphoshikimate 1-Carboxyvinyltransferase, EC 2.5.1.19
   Phosphoenolpyruvate + 3-phosphoshikimate => 5-O--1-Carboxyvinyl-3-phosphoshikimate + Phosphate  (cytosol)
   Genes: cje:Cj0895c

3. Chorismate Synthase, EC 4.2.3.5
   5-O--1-Carboxyvinyl-3-phosphoshikimate => Phosphate + Chorismate  (cytosol)
   Genes: cje:Cj1634c

4. ANS, EC 4.1.3.27
   Chorismate + L-Glutamine => Pyruvate + L-Glutamate + H+ + Anthranilate  (cytosol)
   Genes: cje:Cj0345 or cje:Cj0346 or fgu:SD28_04440

5. ANPRT, EC 2.4.2.18
   Anthranilate + PRPP => N-5-phosphoribosyl-anthranilate + PPi + H+  (cytosol)
   Genes: daa:AKL17_1428 or cje:Cj0346

6. Pra Isomerase, EC 5.3.1.24
   N-5-phosphoribosyl-anthranilate <=> 1-(2-carboxyphenylamino)-1-deoxyribulose 5-phosphate  (cytosol)
   Genes: cje:Cj0347

7. 1-(2-Carboxyphenylamino)-1-deoxy-D-ribulose-5-phosphate, EC 4.1.1.48
   H+ + 1-(2-carboxyphenylamino)-1-deoxyribulose 5-phosphate => H2O + CO2 + Indoleglycerol phosphate  (cytosol)
   Genes: cje:Cj0498

8. (1S,2R)-1-C-(Indol-3-Yl)Glycerol 3-Phosphate D-Glyceraldehyde-3-Phosphate-Lyase, EC 4.1.2.8, 4.2.1.20
   Indoleglycerol phosphate <=> indol + Glyceraldehyde3-phosphate  (cytosol)
   Genes: cje:Cj0348 or cje:Cj0349

9. L-Serine hydro-lyase (adding indoleglycerol-phosphate), EC 4.2.1.122, 4.2.1.20
   L-Serine + indol => L-Tryptophan + H2O  (cytosol)
   Genes: cje:Cj0348 or cje:Cj0349

10. Chorismate Pyruvate-Lyase (Amino-Accepting; Anthranilate-Forming), EC 4.1.3.27
   NH3 + Chorismate => H2O + Pyruvate + H+ + Anthranilate  (cytosol)
   Genes: cje:Cj0345 or cje:Cj0346 or fgu:SD28_04440

11. Chorismate Mutase, EC 5.4.99.5
   Chorismate => Prephenate  (cytosol)
   Genes: cje:Cj0316

12. Prephenate Dehydratase, EC 4.2.1.51, 4.2.1.91
   Prephenate + H+ => H2O + CO2 + Phenylpyruvate  (cytosol)
   Genes: peg:E5R92_00700 or mgry:MSR1_10190 or cje:Cj0316 or pub:SAR11_1068 or ror:RORB6_24320

13. Prephenate Dehydrogenase, EC 1.3.1.12
   NAD + Prephenate => NADH + CO2 + p-hydroxyphenylpyruvate  (cytosol)
   Genes: cju:C8J_0123

14. L-Arogenate hydro-lyase (decarboxylating), EC 4.2.1.51, 4.2.1.91
   Pretyrosine + H+ => H2O + CO2 + L-Phenylalanine  (cytosol)
   Genes: peg:E5R92_00700 or mgry:MSR1_10190 or cje:Cj0316 or pub:SAR11_1068 or ror:RORB6_24320

15. Shikimate 5-Dehydrogenase, EC 1.1.1.25, 1.1.1.282
   NADP + Shikimate <=> 3-Dehydroshikimate + NADPH + H+  (cytosol)
   Genes: cji:CJSA_0378

16. 3-DEHYDROQUINATE-DEHYDRATASE-RXN, EC 4.2.1.10
   5-Dehydroquinate <=> H2O + 3-Dehydroshikimate  (cytosol)
   Genes: cje:Cj0066c

17. Dahpsyn-Rxn.N, EC 2.5.1.54, 4.1.2.15
   H2O + Phosphoenolpyruvate + D-Erythrose4-phosphate => Phosphate + DAHP  (cytosol)
   Genes: cje:Cj0716

18. 3-Dehydroquinate-Synthase-Rxn.D, EC 4.2.3.4
   DAHP => 5-Dehydroquinate + Phosphate  (cytosol)
   Genes: cje:Cj1008c

Genes: cje:Cj0895c, cjs:CJS3_0377, daa:AKL17_1428, cje:Cj0346, peg:E5R92_00700, mgry:MSR1_10190, cje:Cj0316, pub:SAR11_1068, ror:RORB6_24320, cji:CJSA_0378, cje:Cj1008c, cje:Cj0348, cje:Cj0349, cje:Cj0345, fgu:SD28_04440, cje:Cj0066c, cju:C8J_0123, cje:Cj0716, cje:Cj0347, cje:Cj1634c, cje:Cj0498